AGORA2 Bifidobacterium breve MCC 1114: Glutamate metabolism
Organism: Bifidobacterium breve MCC 1114
5 reactions and 7 genes.

1. glutamate racemase (GLUR), EC 5.1.1.3
   D-Glutamate <=> L-glutamate  (cytosol)
   Genes: BBM1114_RS03680

2. Glutamine Synthetase (GLNS), EC 6.3.1.2
   ATP + L-glutamate + Ammonium => ADP + L-glutamine + proton + hydrogenphosphate  (cytosol)
   Genes: BBM1114_RS01970 or BBM1114_RS03810

3. glutaminase (GLUN), EC 1.4.1.13, 1.4.7.1, 3.5.1.2, 3.5.1.38, 4.3.3.6, 6.3.4.2, 6.3.5.2, 6.3.5.4, 6.3.5.5
   L-glutamine + Water => L-glutamate + Ammonium  (cytosol)
   Genes: BBM1114_RS00270

4. glutamate dehydrogenase (NADP) (GLUDy), EC 1.4.1.4
   L-glutamate + Water + Nicotinamide adenine dinucleotide phosphate <=> 2-Oxoglutarate + proton + Nicotinamide adenine dinucleotide phosphate - reduced + Ammonium  (cytosol)
   Genes: BBM1114_RS02335

5. L-Glutamate:NADP+ oxidoreductase (transaminating) (GLUOX), EC 1.4.1.13
   2 L-glutamate + Nicotinamide adenine dinucleotide phosphate <=> 2-Oxoglutarate + L-glutamine + proton + Nicotinamide adenine dinucleotide phosphate - reduced  (cytosol)
   Genes: BBM1114_RS07210 and BBM1114_RS07215

Genes: BBM1114_RS01970, BBM1114_RS03810, BBM1114_RS02335, BBM1114_RS00270, BBM1114_RS07210, BBM1114_RS07215, BBM1114_RS03680